# Biosynthesis of cofactors - Nicotiana tomentosiformis (part 2 of 2)
KEGG pathway nto01240
Organism: Nicotiana tomentosiformis (Eukaryotes > Plants > Eudicots > Nightshade family)
Derived from the reference map by orthology, which does not show that the pathway is active here.

[Plastoquinone biosynthesis, homogentisate + solanesyl-PP => plastoquinol (module M00933, complete in this genome)]
Step 2: 2-Methyl-6-solanyl-1,4-benzoquinol => Plastoquinol-9. S-Adenosyl-L-methionine + 2-Methyl-6-solanyl-1,4-benzoquinol <=> S-Adenosyl-L-homocysteine + Plastoquinol-9 (R10709, EC 2.1.1.295). Catalysed by MPBQ/MSBQ methyltransferase: 104092670, 104096486.

[Pimeloyl-ACP biosynthesis, BioC-BioH pathway, malonyl-ACP => pimeloyl-ACP (module M00572, partly present)]
Step 1: Malonyl-[acyl-carrier protein] => Malonyl-[acp] methyl ester. Reaction R09543. No gene is listed for this step.
Step 2: Malonyl-[acp] methyl ester => 3-Ketoglutaryl-[acp] methyl ester. Malonyl-[acp] methyl ester + Malonyl-[acyl-carrier protein] <=> 3-Ketoglutaryl-[acp] methyl ester + CO2 + Acyl-carrier protein (R10115, EC 2.3.1.179). Catalysed by 3-oxoacyl-[acyl-carrier-protein] synthase II: 104085101, 104087381, 104092262, 104103702, 104116089, 104118311.
Step 3: 3-Ketoglutaryl-[acp] methyl ester => 3-Hydroxyglutaryl-[acp] methyl ester. 3-Ketoglutaryl-[acp] methyl ester + NADPH + H+ <=> 3-Hydroxyglutaryl-[acp] methyl ester + NADP+ (R10116, EC 1.1.1.100). Catalysed by 3-oxoacyl-[acyl-carrier protein] reductase: 104094870, 104104020, 104107234, 104108676, 104109083.
Step 4: 3-Hydroxyglutaryl-[acp] methyl ester => Enoylglutaryl-[acp] methyl ester. 3-Hydroxyglutaryl-[acp] methyl ester <=> Enoylglutaryl-[acp] methyl ester + H2O (R10117, EC 4.2.1.59). Catalysed by 3-hydroxyacyl-[acyl-carrier-protein] dehydratase: 104096705, 104106427.
Step 5: Enoylglutaryl-[acp] methyl ester => Glutaryl-[acp] methyl ester. Enoylglutaryl-[acp] methyl ester + NADPH + H+ <=> Glutaryl-[acp] methyl ester + NADP+ (R10118, EC 1.3.1.10). Catalysed by enoyl-[acyl-carrier protein] reductase I: 104104756, 104109076, 104110523.
Step 6: Glutaryl-[acp] methyl ester => 3-Ketopimeloyl-[acp] methyl ester. Glutaryl-[acp] methyl ester + Malonyl-[acyl-carrier protein] <=> 3-Ketopimeloyl-[acp] methyl ester + CO2 + Acyl-carrier protein (R10119, EC 2.3.1.179). Catalysed by 3-oxoacyl-[acyl-carrier-protein] synthase II: 104085101, 104087381, 104092262, 104103702, 104116089, 104118311.
Step 7: 3-Ketopimeloyl-[acp] methyl ester => 3-Hydroxypimeloyl-[acp] methyl ester. 3-Ketopimeloyl-[acp] methyl ester + NADPH + H+ <=> 3-Hydroxypimeloyl-[acp] methyl ester + NADP+ (R10120, EC 1.1.1.100). Catalysed by 3-oxoacyl-[acyl-carrier protein] reductase: 104094870, 104104020, 104107234, 104108676, 104109083.
Step 8: 3-Hydroxypimeloyl-[acp] methyl ester => Enoylpimeloyl-[acp] methyl ester. 3-Hydroxypimeloyl-[acp] methyl ester <=> Enoylpimeloyl-[acp] methyl ester + H2O (R10121, EC 4.2.1.59). Catalysed by 3-hydroxyacyl-[acyl-carrier-protein] dehydratase: 104096705, 104106427.
Step 9: Enoylpimeloyl-[acp] methyl ester => Pimeloyl-[acyl-carrier protein] methyl ester. Enoylpimeloyl-[acp] methyl ester + NADPH + H+ <=> Pimeloyl-[acyl-carrier protein] methyl ester + NADP+ (R10122, EC 1.3.1.10). Catalysed by enoyl-[acyl-carrier protein] reductase I: 104104756, 104109076, 104110523.
Step 10: Pimeloyl-[acyl-carrier protein] methyl ester => Pimeloyl-[acyl-carrier protein]. Reaction R09725. No gene is listed for this step.

[Heme biosynthesis, bacteria, glutamyl-tRNA => coproporphyrin III => heme (module M00926, partly present)]
Step 1: L-Glutamyl-tRNA(Glu) => (S)-4-Amino-5-oxopentanoate. Reaction R04109 (104098341, 104105312), as in step 2 of module M00121.
Step 2: (S)-4-Amino-5-oxopentanoate => 5-Aminolevulinate. Reaction R02272 (104107841), as in step 3 of module M00121.
Step 3: 5-Aminolevulinate => Porphobilinogen. Reaction R00036 (104092888), as in step 4 of module M00121.
Step 4: Porphobilinogen => Hydroxymethylbilane. Reaction R00084 (104097736, 104103836), as in step 5 of module M00121.
Step 5: Hydroxymethylbilane => Uroporphyrinogen III. Reaction R03165 (104101896), as in step 6 of module M00121.
Step 6: Uroporphyrinogen III => Coproporphyrinogen III. Reaction R03197 (104104303, 104107853, 104114447), as in step 7 of module M00121.
Step 7: Coproporphyrinogen III => Coproporphyrin III. Coproporphyrinogen III + 3 Oxygen <=> Coproporphyrin III + 3 Hydrogen peroxide (R04178, EC 1.3.3.15). Catalysed by protoporphyrinogen/coproporphyrinogen III oxidase: 104099062, 104109448.
Step 8: Coproporphyrin III => Fe-coproporphyrin III. Fe-coproporphyrin III + 2 H+ <=> Coproporphyrin III + Fe2+ (R11329, EC 4.99.1.9). Catalysed by protoporphyrin/coproporphyrin ferrochelatase: 104116878, 104118904.
Step 9: Fe-coproporphyrin III => Heme. Reaction R11522. No gene is listed for this step.

[Siroheme biosynthesis, glutamyl-tRNA => siroheme (module M00846, partly present)]
Step 1: L-Glutamyl-tRNA(Glu) => (S)-4-Amino-5-oxopentanoate. Reaction R04109 (104098341, 104105312), as in step 2 of module M00121.
Step 2: (S)-4-Amino-5-oxopentanoate => 5-Aminolevulinate. Reaction R02272 (104107841), as in step 3 of module M00121.
Step 3: 5-Aminolevulinate => Porphobilinogen. Reaction R00036 (104092888), as in step 4 of module M00121.
Step 4: Porphobilinogen => Hydroxymethylbilane. Reaction R00084 (104097736, 104103836), as in step 5 of module M00121.
Step 5: Hydroxymethylbilane => Uroporphyrinogen III. Reaction R03165 (104101896), as in step 6 of module M00121.
Step 6: Uroporphyrinogen III => Precorrin 2. 2 S-Adenosyl-L-methionine + Uroporphyrinogen III <=> 2 S-Adenosyl-L-homocysteine + Precorrin 2 (R03194, EC 2.1.1.107). Catalysed by uroporphyrin-III C-methyltransferase: 104116919.
Step 7: Precorrin 2 => Sirohydrochlorin. Reaction R03947. No gene is listed for this step.
Step 8: Sirohydrochlorin => Siroheme. Siroheme + 2 H+ <=> Fe2+ + Sirohydrochlorin (R02864, EC 4.99.1.4). Catalysed by sirohydrochlorin ferrochelatase: 104120867.

[Tetrahydrofolate biosynthesis, mediated by ribA and trpF, GTP => THF (module M00840, partly present)]
Step 1: GTP => 2,5-Diamino-6-(5-phospho-D-ribosylamino)pyrimidin-4(3H)-one. Reaction R00425 (104088429, 104115614, 104116827), as in step 1 of module M00125.
Step 2: 2,5-Diamino-6-(5-phospho-D-ribosylamino)pyrimidin-4(3H)-one => Dihydroneopterin phosphate. Reaction R11072. No gene is listed for this step.
Step 3: Dihydroneopterin phosphate => 7,8-Dihydroneopterin. Reaction R04621. No gene is listed for this step.
Step 4: 7,8-Dihydroneopterin => 6-(Hydroxymethyl)-7,8-dihydropterin. 7,8-Dihydroneopterin <=> Glycolaldehyde + 6-(Hydroxymethyl)-7,8-dihydropterin (R03504, EC 4.1.2.25). Catalysed by 7,8-dihydroneopterin aldolase/epimerase/oxygenase: 104114319.
Step 5: 6-(Hydroxymethyl)-7,8-dihydropterin => 6-Hydroxymethyl-7,8-dihydropterin diphosphate. ATP + 6-(Hydroxymethyl)-7,8-dihydropterin <=> AMP + 6-Hydroxymethyl-7,8-dihydropterin diphosphate (R03503, EC 2.7.6.3). Catalysed by 2-amino-4-hydroxy-6-hydroxymethyldihydropteridine diphosphokinase / dihydropteroate synthase: 104118731.
Step 6: From the product of step 4: 6-(Hydroxymethyl)-7,8-dihydropterin => Dihydropteroate. 6-(Hydroxymethyl)-7,8-dihydropterin + 4-Aminobenzoate <=> Dihydropteroate + H2O (R03066, EC 2.5.1.15). Catalysed by 2-amino-4-hydroxy-6-hydroxymethyldihydropteridine diphosphokinase / dihydropteroate synthase: 104118731.
Step 7: From the product of step 5: 6-Hydroxymethyl-7,8-dihydropterin diphosphate => Dihydropteroate. 6-Hydroxymethyl-7,8-dihydropterin diphosphate + 4-Aminobenzoate <=> Diphosphate + Dihydropteroate (R03067, EC 2.5.1.15). Catalysed by 2-amino-4-hydroxy-6-hydroxymethyldihydropteridine diphosphokinase / dihydropteroate synthase: 104118731.
Step 8: Dihydropteroate => Dihydrofolate. ATP + Dihydropteroate + L-Glutamate <=> ADP + Orthophosphate + Dihydrofolate (R02237, EC 6.3.2.12, 6.3.2.17). Catalysed by folylpolyglutamate synthase: 104093689, 104107628; dihydrofolate synthase: 104084612.
Step 9: Dihydrofolate <=> Tetrahydrofolate. Tetrahydrofolate + NAD+ <=> Dihydrofolate + NADH + H+ (R00936, EC 1.5.1.3). Catalysed by dihydrofolate reductase / thymidylate synthase: 104105538. Alternatively: Tetrahydrofolate + NADP+ <=> Dihydrofolate + NADPH + H+ (R00939, EC 1.5.1.3). Catalysed by dihydrofolate reductase / thymidylate synthase: 104105538.

[Ubiquinone biosynthesis, eukaryotes, 4-hydroxybenzoate + polyprenyl-PP => ubiquinone (module M00128, partly present)]
Step 1: 4-Hydroxybenzoate + all-trans-Polyprenyl diphosphate => 4-Hydroxy-3-polyprenylbenzoate. all-trans-Polyprenyl diphosphate + 4-Hydroxybenzoate <=> 4-Hydroxy-3-polyprenylbenzoate + Diphosphate (R05000, EC 2.5.1.39). Catalysed by 4-hydroxybenzoate polyprenyltransferase: 104090133.
Step 2: 4-Hydroxy-3-polyprenylbenzoate => 3,4-Dihydroxy-5-polyprenylbenzoate. 4-Hydroxy-3-polyprenylbenzoate + 2 Reduced [2Fe-2S] ferredoxin + Oxygen + 2 H+ <=> 3,4-Dihydroxy-5-polyprenylbenzoate + 2 Oxidized [2Fe-2S] ferredoxin + H2O (R08770, EC 1.14.15.45). Catalysed by 4-hydroxy-3-polyprenylbenzoate 5-hydroxylase / 2-methoxy-6-polyprenylphenol 4-hydroxylase: 104112953.
Step 3: 3,4-Dihydroxy-5-polyprenylbenzoate => 3-Methoxy-4-hydroxy-5-polyprenylbenzoate. 3,4-Dihydroxy-5-polyprenylbenzoate + S-Adenosyl-L-methionine <=> 3-Methoxy-4-hydroxy-5-polyprenylbenzoate + S-Adenosyl-L-homocysteine (R08771, EC 2.1.1.114). Catalysed by polyprenyldihydroxybenzoate methyltransferase / 3-demethylubiquinol 3-O-methyltransferase: 104098748.
Step 4: 3-Methoxy-4-hydroxy-5-polyprenylbenzoate => 2-Polyprenyl-6-methoxyphenol. 3-Methoxy-4-hydroxy-5-polyprenylbenzoate <=> 2-Polyprenyl-6-methoxyphenol + CO2 (R08772, EC 4.1.1.130). Catalysed by 4-hydroxy-3-methoxy-5-polyprenylbenzoate decarboxylase: 104090474.
Step 5: 2-Polyprenyl-6-methoxyphenol => 2-Methoxy-6-all-trans-polyprenyl-1,4-benzoquinol. 2-Polyprenyl-6-methoxyphenol + 2 Reduced [2Fe-2S] ferredoxin + Oxygen + 2 H+ <=> 2-Methoxy-6-all-trans-polyprenyl-1,4-benzoquinol + 2 Oxidized [2Fe-2S] ferredoxin + H2O (R13426, EC 1.14.15.46). Catalysed by 4-hydroxy-3-polyprenylbenzoate 5-hydroxylase / 2-methoxy-6-polyprenylphenol 4-hydroxylase: 104112953.
Step 6: 2-Methoxy-6-all-trans-polyprenyl-1,4-benzoquinol => 5-Methoxy-2-methyl-3-(all-trans-polyprenyl)benzene-1,4-diol. S-Adenosyl-L-methionine + 2-Methoxy-6-all-trans-polyprenyl-1,4-benzoquinol <=> S-Adenosyl-L-homocysteine + 5-Methoxy-2-methyl-3-(all-trans-polyprenyl)benzene-1,4-diol (R09737, EC 2.1.1.201). Catalysed by 2-methoxy-6-polyprenyl-1,4-benzoquinol methylase: 104111408.
Step 7: 5-Methoxy-2-methyl-3-(all-trans-polyprenyl)benzene-1,4-diol => 2-Polyprenyl-3-methyl-6-methoxy-1,4-benzoquinone. Reaction R13456. No gene is listed for this step.
Step 8: 2-Polyprenyl-3-methyl-6-methoxy-1,4-benzoquinone => 2-Polyprenyl-3-methyl-5-hydroxy-6-methoxy-1,4-benzoquinone. Reaction R13408. No gene is listed for this step.
Step 9: 2-Polyprenyl-3-methyl-5-hydroxy-6-methoxy-1,4-benzoquinone => Ubiquinone. 2-Polyprenyl-3-methyl-5-hydroxy-6-methoxy-1,4-benzoquinone + S-Adenosyl-L-methionine <=> Ubiquinone + S-Adenosyl-L-homocysteine (R08781, EC 2.1.1.64). Catalysed by polyprenyldihydroxybenzoate methyltransferase / 3-demethylubiquinol 3-O-methyltransferase: 104098748.

[Ascorbate biosynthesis, animals, glucose-1P => ascorbate (module M00129, partly present)]
Step 1: D-Glucose 1-phosphate => UDP-glucose. UTP + D-Glucose 1-phosphate <=> Diphosphate + UDP-glucose (R00289, EC 2.7.7.9). Catalysed by UTP--glucose-1-phosphate uridylyltransferase: 104094835, 104108892, 104117584.
Step 2: UDP-glucose => UDP-glucuronate. UDP-glucose + H2O + 2 NAD+ <=> UDP-glucuronate + 2 NADH + 2 H+ (R00286, EC 1.1.1.22). Catalysed by UDPglucose 6-dehydrogenase: 104085341, 104088823, 104092919, 104120243.
Step 3: UDP-glucuronate => beta-D-Glucuronoside. Reaction R01383. No gene is listed for this step.
Step 4: beta-D-Glucuronoside => D-Glucuronate. Reaction R01478. No gene is listed for this step.
Step 5: D-Glucuronate => L-Gulonate. L-Gulonate + NADP+ <=> D-Glucuronate + NADPH + H+ (R01481, EC 1.1.1.2). Catalysed by alcohol dehydrogenase (NADP+): 104097840, 104108274, 104112826.
Step 6: L-Gulonate => L-Gulono-1,4-lactone. Reaction R02933. No gene is listed for this step.
Step 7: L-Gulono-1,4-lactone => Ascorbate. L-Gulono-1,4-lactone + Oxygen <=> L-xylo-Hexulonolactone + Hydrogen peroxide (R03184, EC 1.1.3.8). Catalysed by L-gulonolactone oxidase: 104091950, 104093860, 104107894. Then: Ascorbate <=> L-xylo-Hexulonolactone (R00647). Non-enzymatic. Alternatively: L-Gulono-1,4-lactone + Oxygen <=> Ascorbate + Hydrogen peroxide (R10053, EC 1.1.3.8). Catalysed by L-gulonolactone oxidase: 104091950, 104093860, 104107894.

[Pantothenate biosynthesis, valine/L-aspartate => pantothenate (module M00119, partly present)]
Step 1: L-Valine <=> 3-Methyl-2-oxobutanoic acid. L-Valine + 2-Oxoglutarate <=> 3-Methyl-2-oxobutanoic acid + L-Glutamate (R01214, EC 2.6.1.42). Catalysed by branched-chain amino acid aminotransferase: 104090227, 104090228, 104093427, 104111592, 104112747, 104120092.
Step 2: 3-Methyl-2-oxobutanoic acid => 2-Dehydropantoate. 5,10-Methylenetetrahydrofolate + 3-Methyl-2-oxobutanoic acid + H2O <=> Tetrahydrofolate + 2-Dehydropantoate (R01226, EC 2.1.2.11). Catalysed by 3-methyl-2-oxobutanoate hydroxymethyltransferase: 104108171.
Step 3: 2-Dehydropantoate => (R)-Pantoate. Reaction R02472. No gene is listed for this step.
Step 4: New starting compound: L-Aspartate => beta-Alanine. Reaction R00489. No gene is listed for this step.
Step 5: (R)-Pantoate + beta-Alanine => Pantothenate. ATP + (R)-Pantoate + beta-Alanine <=> AMP + Diphosphate + Pantothenate (R02473, EC 6.3.2.1). Catalysed by pantoate--beta-alanine ligase: 104109877.

[C1-unit interconversion, prokaryotes (module M00140, partly present)]
Step 1: Tetrahydrofolate => 5,10-Methylenetetrahydrofolate. 5,10-Methylenetetrahydrofolate + Glycine + H2O <=> Tetrahydrofolate + L-Serine (R00945, EC 2.1.2.1). Catalysed by glycine hydroxymethyltransferase: 104088302, 104093622, 104098257, 104099430, 104100929, 104108859, 104109121, 104109178, 104118614.
Step 2: 5,10-Methylenetetrahydrofolate <=> 5,10-Methenyltetrahydrofolate. Reaction R01220. No gene is listed for this step.
Step 3: 5,10-Methenyltetrahydrofolate <=> 10-Formyltetrahydrofolate. Reaction R01655. No gene is listed for this step.
Step 4: 10-Formyltetrahydrofolate => Tetrahydrofolate. Tetrahydrofolate + Formate + ATP <=> ADP + Orthophosphate + 10-Formyltetrahydrofolate (R00943, EC 6.3.4.3). Catalysed by formate--tetrahydrofolate ligase: 104086347.

[Further reactions]
* 2-Oxo-3-hydroxy-4-phosphobutanoate <=> O-Phospho-4-hydroxy-L-threonine. O-Phospho-4-hydroxy-L-threonine + 2-Oxoglutarate <=> 2-Oxo-3-hydroxy-4-phosphobutanoate + L-Glutamate (R05085, EC 2.6.1.52). Catalysed by phosphoserine aminotransferase: 104098679.
* Pyridoxine phosphate => Pyridoxal phosphate. Pyridoxine phosphate + Oxygen <=> Hydrogen peroxide + Pyridoxal phosphate (R00278, EC 1.4.3.5). Catalysed by pyridoxamine 5'-phosphate oxidase: 104112650.
* L-Glutamine => Carbamoyl phosphate. 2 ATP + L-Glutamine + HCO3- + H2O <=> 2 ADP + Orthophosphate + L-Glutamate + Carbamoyl phosphate (R00575, EC 6.3.5.5). Catalysed by carbamoyl-phosphate synthase large subunit: 104088841; carbamoyl-phosphate synthase small subunit: 104103847.
* Carbamoyl phosphate => N-Carbamoyl-L-aspartate. Carbamoyl phosphate + L-Aspartate <=> Orthophosphate + N-Carbamoyl-L-aspartate (R01397, EC 2.1.3.2). Catalysed by aspartate carbamoyltransferase catalytic subunit: 104108348.
* N-Carbamoyl-L-aspartate => (S)-Dihydroorotate. (S)-Dihydroorotate + H2O <=> N-Carbamoyl-L-aspartate (R01993, EC 3.5.2.3). Catalysed by dihydroorotase: 104115335.
* (S)-Dihydroorotate => Orotate. (S)-Dihydroorotate + Quinone <=> Orotate + Hydroquinone (R01868, EC 1.3.5.2). Catalysed by dihydroorotate dehydrogenase: 104116551.
* Orotate + 5-Phospho-alpha-D-ribose 1-diphosphate => Orotidine 5'-phosphate. Orotidine 5'-phosphate + Diphosphate <=> Orotate + 5-Phospho-alpha-D-ribose 1-diphosphate (R01870, EC 2.4.2.10). Catalysed by uridine monophosphate synthetase: 104101167.
* Orotidine 5'-phosphate => UMP. Orotidine 5'-phosphate <=> UMP + CO2 (R00965, EC 4.1.1.23). Catalysed by uridine monophosphate synthetase: 104101167.
* 3-Aminopropanal => beta-Alanine. 3-Aminopropanal + NAD+ + H2O <=> beta-Alanine + NADH + H+ (R00904, EC 1.2.1.3). Catalysed by aldehyde dehydrogenase (NAD+): 104087371, 104089966, 104095555, 104105620, 104109643.
* 8-Amino-7-(carboxyamino)nonanoate => Dethiobiotin. 8-Amino-7-(carboxyamino)nonanoate + ATP <=> Dethiobiotin + ADP + Orthophosphate (R12934, EC 6.3.3.3). Catalysed by bifunctional dethiobiotin synthetase / spermidine---8-amino-7-oxononanoate transaminase: 104098085.
* D-Ribose 5-phosphate + D-Glyceraldehyde 3-phosphate + L-Glutamine => Pyridoxal phosphate. D-Ribose 5-phosphate + D-Glyceraldehyde 3-phosphate + L-Glutamine <=> Pyridoxal phosphate + L-Glutamate + 3 H2O + Orthophosphate (R10089, EC 4.3.3.6). Catalysed by pyridoxal 5'-phosphate synthase pdxS subunit: 104088338, 104094417; pyridoxal 5'-phosphate synthase pdxT subunit: 104100375.
* Chorismate => 4-Amino-4-deoxychorismate. Chorismate + L-Glutamine <=> 4-Amino-4-deoxychorismate + L-Glutamate (R01716, EC 2.6.1.85). Catalysed by para-aminobenzoate synthetase: 104094676.
* 4-Amino-4-deoxychorismate => 4-Aminobenzoate. 4-Amino-4-deoxychorismate <=> 4-Aminobenzoate + Pyruvate (R05553, EC 4.1.3.38). Catalysed by 4-amino-4-deoxychorismate lyase: 104093283, 104104693.
* Phylloquinone => Phylloquinol. Phylloquinone + NADH + H+ <=> Phylloquinol + NAD+ (R03816, EC 1.6.5.2). Catalysed by NAD(P)H dehydrogenase (quinone): 104088807, 104090061, 104100337, 104117508, 104119438, 104119452.
* Heme => Heme O. Heme + H2O + trans,trans-Farnesyl diphosphate <=> Heme O + Diphosphate (R07411, EC 2.5.1.141). Catalysed by heme o synthase: 104089182.
* Heme O => Heme A. Heme O + H2O + 2 Acceptor <=> Heme A + 2 Reduced acceptor (R07412, EC 1.17.99.9). Catalysed by heme a synthase: 104120308.
* GTP => 7,8-Dihydroneopterin 3'-triphosphate. GTP + H2O <=> 7,8-Dihydroneopterin 3'-triphosphate + Formate (R00424, EC 3.5.4.16). Catalysed by GTP cyclohydrolase IA: 104084896, 104104407.
* 4-Methyl-5-(2-phosphooxyethyl)thiazole + 4-Amino-5-hydroxymethyl-2-methylpyrimidine diphosphate => Thiamin monophosphate. 4-Amino-5-hydroxymethyl-2-methylpyrimidine diphosphate + 4-Methyl-5-(2-phosphooxyethyl)thiazole <=> Diphosphate + Thiamin monophosphate (R03223, EC 2.5.1.3). Catalysed by hydroxymethylpyrimidine kinase / phosphomethylpyrimidine kinase / thiamine-phosphate diphosphorylase: 104097893.
* Menaquinone => Menaquinol. Menaquinone + H+ + NADH <=> Menaquinol + NAD+ (R02964, EC 1.6.5.2). Catalysed by NAD(P)H dehydrogenase (quinone): 104088807, 104090061, 104100337, 104117508, 104119438, 104119452.
* NAD+ => NADP+. ATP + NAD+ <=> ADP + NADP+ (R00104, EC 2.7.1.23). Catalysed by NAD+ kinase: 104109002, 104110704, 104116399, 104117744.
* Dihydrofolate <=> Folate. Dihydrofolate + NAD+ <=> Folate + NADH + H+ (R02235, EC 1.5.1.3). Catalysed by dihydrofolate reductase / thymidylate synthase: 104105538.
* Folate => Tetrahydrofolate. Tetrahydrofolate + 2 NAD+ <=> Folate + 2 NADH + 2 H+ (R00937, EC 1.5.1.3). Catalysed by dihydrofolate reductase / thymidylate synthase: 104105538.
* Tetrahydrofolate <=> THF-L-glutamate. ATP + Tetrahydrofolate + L-Glutamate <=> ADP + Orthophosphate + THF-L-glutamate (R00942, EC 6.3.2.17). Catalysed by folylpolyglutamate synthase: 104093689, 104107628.
* Folate => Tetrahydrofolate. Tetrahydrofolate + 2 NADP+ <=> Folate + 2 NADPH + 2 H+ (R00940, EC 1.5.1.3). Catalysed by dihydrofolate reductase / thymidylate synthase: 104105538.
* Dihydrofolate <=> Folate. Dihydrofolate + NADP+ <=> Folate + NADPH + H+ (R02236, EC 1.5.1.3). Catalysed by dihydrofolate reductase / thymidylate synthase: 104105538.
* UDP-glucuronate <=> UDP-D-galacturonate (R01385, EC 5.1.3.6). Catalysed by UDP-glucuronate 4-epimerase: 104084471, 104088799, 104089843, 104092674, 104096106, 104102243, 104107714, 104108860, 104112977.
* D-Galacturonate => L-Galactonate. L-Galactonate + NADP+ <=> D-Galacturonate + NADPH + H+ (R07676, EC 1.1.1.365). Catalysed by D-galacturonate reductase: 104110610.
* 4-Amino-5-hydroxymethyl-2-methylpyrimidine => 4-Amino-2-methyl-5-(phosphooxymethyl)pyrimidine. ATP + 4-Amino-5-hydroxymethyl-2-methylpyrimidine <=> ADP + 4-Amino-2-methyl-5-(phosphooxymethyl)pyrimidine (R03471, EC 2.7.1.49). Catalysed by hydroxymethylpyrimidine kinase / phosphomethylpyrimidine kinase / thiamine-phosphate diphosphorylase: 104097893.
* 5-(2-Hydroxyethyl)-4-methylthiazole => 4-Methyl-5-(2-phosphooxyethyl)thiazole. ATP + 5-(2-Hydroxyethyl)-4-methylthiazole <=> ADP + 4-Methyl-5-(2-phosphooxyethyl)thiazole (R04448, EC 2.7.1.50). Catalysed by hydroxyethylthiazole kinase: 104095539.
* Enzyme N6-(dihydrolipoyl)lysine <=> Enzyme N6-(lipoyl)lysine. Enzyme N6-(dihydrolipoyl)lysine + NAD+ <=> Enzyme N6-(lipoyl)lysine + NADH + H+ (R07618, EC 1.8.1.4). Catalysed by dihydrolipoyl dehydrogenase: 104087490, 104090358, 104091597, 104098841, 104102072.
* Pyridoxal <=> Pyridoxal phosphate. Pyridoxal phosphate + H2O <=> Pyridoxal + Orthophosphate (R00173, EC 3.1.3.74). Catalysed by pyridoxal phosphate phosphatase PHOSPHO2: 104101574, 104107603.
* Pyridoxal <=> Pyridoxal phosphate. ATP + Pyridoxal <=> ADP + Pyridoxal phosphate (R00174, EC 2.7.1.35). Catalysed by pyridoxine kinase: 104119428.
* L-Methionine => S-Adenosyl-L-methionine. Orthophosphate + Diphosphate + S-Adenosyl-L-methionine <=> ATP + L-Methionine + H2O (R00177, EC 2.5.1.6). Catalysed by S-adenosylmethionine synthetase: 104087158, 104092238, 104103064, 104103657, 104104053, 104109902, 104116799.
* Nicotinamide => Nicotinate. Nicotinamide + H2O <=> Nicotinate + Ammonia (R01268, EC 3.5.1.19). Catalysed by nicotinamidase: 104085675.
* Nicotinate => Nicotinate D-ribonucleotide. Nicotinate D-ribonucleotide + Diphosphate + ADP + Orthophosphate <=> Nicotinate + 5-Phospho-alpha-D-ribose 1-diphosphate + ATP + H2O + H+ (R01724, EC 6.3.4.21). Catalysed by nicotinate phosphoribosyltransferase: 104102014, 104104548.
* Pyridoxine <=> Pyridoxine phosphate. ATP + Pyridoxine <=> ADP + Pyridoxine phosphate (R01909, EC 2.7.1.35). Catalysed by pyridoxine kinase: 104119428.
* Pyridoxine <=> Pyridoxine phosphate. Pyridoxine + Orthophosphate <=> Pyridoxine phosphate + H2O (R01911, EC 3.1.3.74). Catalysed by pyridoxal phosphate phosphatase PHOSPHO2: 104101574, 104107603.
* 3-(4-Hydroxyphenyl)pyruvate => Homogentisate. 3-(4-Hydroxyphenyl)pyruvate + Oxygen <=> Homogentisate + CO2 (R02521, EC 1.13.11.27). Catalysed by 4-hydroxyphenylpyruvate dioxygenase: 104084945.
* L-Cysteine => [Enzyme]-S-sulfanylcysteine. [Enzyme]-cysteine + L-Cysteine <=> [Enzyme]-S-sulfanylcysteine + L-Alanine (R07460, EC 2.8.1.7). Catalysed by cysteine desulfurase: 104110646.
* THF-polyglutamate <=> THF-polyglutamate. ATP + THF-polyglutamate(n) + L-Glutamate <=> ADP + Orthophosphate + THF-polyglutamate(n+1) (R04241, EC 6.3.2.17). Catalysed by folylpolyglutamate synthase: 104093689, 104107628.
* THF-polyglutamate => Tetrahydrofolate. THF-polyglutamate + (n-1) H2O <=> Tetrahydrofolate + (n-1) L-Glutamate (R04242, EC 3.4.19.9). Catalysed by gamma-glutamyl hydrolase: 104100144, 104120726.

[Modules complete in this genome]
* Tocopherol/tocotorienol biosynthesis, homogentisate + phytyl/geranylgeranyl-PP => tocopherol/tocotorienol (M00112)
* Riboflavin biosynthesis, plants and bacteria, GTP => riboflavin/FMN/FAD (M00125)
* Adenine ribonucleotide biosynthesis, IMP => ADP,ATP (M00049)
* Pyrimidine ribonucleotide biosynthesis, UMP => UDP/UTP,CDP/CTP (M00052)
* Ascorbate biosynthesis, plants, fructose-6P => ascorbate (M00114)
* NAD biosynthesis, aspartate => quinolinate => NAD (M00115)
* Glutathione biosynthesis, glutamate => glutathione (M00118)
* Coenzyme A biosynthesis, pantothenate => CoA (M00120)
* Heme biosynthesis, plants and bacteria, glutamate => heme (M00121)
* Biotin biosynthesis, pimeloyl-ACP/CoA => biotin (M00123)
* Lipoic acid biosynthesis, plants and bacteria, octanoyl-ACP => dihydrolipoyl-E2/H (M00881)
* Lipoic acid biosynthesis, eukaryotes, octanoyl-ACP => dihydrolipoyl-H (M00882)
* Molybdenum cofactor biosynthesis, GTP => molybdenum cofactor (M00880)
* Phylloquinone biosynthesis, chorismate (+ phytyl-PP) => phylloquinol (M00932)
* Plastoquinone biosynthesis, homogentisate + solanesyl-PP => plastoquinol (M00933)
* Pyridoxal phosphate biosynthesis, R5P + glyceraldehyde-3P + glutamine => pyridoxal-P (M00916)
* Thiamine biosynthesis, plants, AIR (+ NAD+) => TMP/thiamine/TPP (M00897)
